One subsystem of Lactobacillus rhamnosus GG (Tjmoutinho/Lactobacillus), a genome-scale metabolic model of Lacticaseibacillus rhamnosus GG: 10 reactions and 19 genes.
The model file names no subsystems; reactions are grouped by the subsystem or pathway that their identifiers have in BiGG, VMH, KEGG or MetaCyc, so a group may be only a fragment of its pathway.

- 2 Cytochrome c3+ + D-Lactate <-> Pyruvate + 2 H+ + 2 Cytochrome c2+ in the cytosol. (R)-Lactate:ferricytochrome-c 2-oxidoreductase (EC 1.1.2.4), encoded by 568703_._9_._peg_._150 or 568703_._9_._peg_._2055.
- O2 + Phosphate + Pyruvate + H+ -> CO2 + H2O2 + Acetylphosphate in the cytosol. Pyruvate:oxygen 2-oxidoreductase (phosphorylating) (EC 1.2.3.3), encoded by 568703_._9_._peg_._1738 or 568703_._9_._peg_._2038.
- NAD + D-Lactate <-> NADH + Pyruvate + H+ in the cytosol. (R)-Lactate:NAD+ oxidoreductase (EC 1.1.1.28), encoded by (568703_._9_._peg_._150 or 568703_._9_._peg_._2055) or (568703_._9_._peg_._150 or 568703_._9_._peg_._2055).
- 2 Cytochrome c3+ + L-Lactate <-> Pyruvate + 2 H+ + 2 Cytochrome c2+ in the cytosol. (S)-Lactate:ferricytochrome-c 2-oxidoreductase (EC 1.1.2.3), encoded by 568703_._9_._peg_._1243 or 568703_._9_._peg_._2392 or 568703_._9_._peg_._2452 or 568703_._9_._peg_._578.
- ATP + Phosphate + Pyruvate <-> PPi + AMP + Phosphoenolpyruvate + 2 H+ in the cytosol. ATP:pyruvate,phosphate phosphotransferase (EC 2.7.9.1), encoded by 568703_._9_._peg_._2234.
- Acetyl-CoA + Formate <-> CoA + Pyruvate in the cytosol. Acetyl-CoA:formate C-acetyltransferase (EC 2.3.1.54), encoded by 568703_._9_._peg_._1339 or 568703_._9_._peg_._1340.
- Oxaloacetate + H+ -> CO2 + Pyruvate in the cytosol. oxaloacetate carboxy-lyase (pyruvate-forming) (EC 1.1.1.38, 1.1.1.40, 4.1.1.112), encoded by 568703_._9_._peg_._1806 or 568703_._9_._peg_._1814 or 568703_._9_._peg_._1813 or 568703_._9_._peg_._1414.
- NAD + L-Malate -> NADH + CO2 + Pyruvate in the cytosol. (S)-malate:NAD+ oxidoreductase (decarboxylating) (EC 1.1.1.38, 1.1.1.39), encoded by 568703_._9_._peg_._689.
- NADP + L-Malate -> NADPH + CO2 + Pyruvate in the cytosol. (S)-Malate:NADP+ oxidoreductase(oxaloacetate-decarboxylating) (EC 1.1.1.40), encoded by 568703_._9_._peg_._2727 or 568703_._9_._peg_._2728.
- L-Lactate <-> Formate + Acetaldehyde in the cytosol. (S)-lactate acetaldehyde-lyase (formate-forming) (EC 4.1.2.36), encoded by 568703_._9_._peg_._306.

Subsystem: Pyruvate metabolism